Cell wall biosynthesis in Clostridium clostridioforme 90A7
Subsystem of AGORA2 Clostridium clostridioforme 90A7, a genome-scale metabolic model of Clostridium clostridioforme 90A7, version 2.01. It holds 44 reactions and 41 genes.

1. N-acetylmuramoyl-L-alanine amidase, EC 3.5.1.28
   N-Acetyl-D-muramoyl-L-alanine + H2O => N-Acetyl-D-muramoate + L-alanine  (cytosol)
   Genes: WP_024726130.1

2. UDP-N-acetylmuramoyl-L-alanine synthetase, EC 6.3.2.8
   L-alanine + ATP + UDP-N-acetylmuramate => ADP + H+ + phosphate + UDP-N-acetylmuramoyl-L-alanine  (cytosol)
   Genes: HMPREF1082_RS03130

3. UDP-N-acetylmuramoyl-L-alanyl-D-glutamate synthetase, EC 6.3.2.9
   ATP + D-Glutamate + UDP-N-acetylmuramoyl-L-alanine => ADP + H+ + phosphate + UDP-N-acetylmuramoyl-L-alanyl-D-glutamate  (cytosol)
   Genes: HMPREF1082_RS18405 or WP_002591501.1 or HMPREF1082_RS28225 or WP_002592542.1

4. UDP-N-acetylmuramoyl-L-alanyl-D-glutamate:L-lysine ligase
   ATP + L-lysine + UDP-N-acetylmuramoyl-L-alanyl-D-glutamate <=> ADP + H+ + phosphate + UDP-N-acetylmuramoyl-L-alanyl-alpha-D-glutamyl-L-lysine  (cytosol)
   Genes: WP_002592262.1 or HMPREF1082_RS25585

5. UDP-N-acetylmuramoyl-L-alanyl-D-glutamyl-meso-2,6-diaminopimelate synthetase, EC 6.3.2.13
   meso-2,6-Diaminoheptanedioate + ATP + UDP-N-acetylmuramoyl-L-alanyl-D-glutamate => ADP + H+ + phosphate + UDP-N-acetylmuramoyl-L-alanyl-D-gamma-glutamyl-meso-2,6-diaminopimelate  (cytosol)
   Genes: HMPREF1082_RS23030

6. UDP-N-acetylmuramoyl-L-alanyl-D-glutamyl-meso-2,6-diaminopimeloyl-D-alanyl-D-alanine synthetase, EC 6.3.2.15
   D-Alanyl-D-alanine + ATP + UDP-N-acetylmuramoyl-L-alanyl-D-gamma-glutamyl-meso-2,6-diaminopimelate => ADP + H+ + phosphate + UDP-N-acetylmuramoyl-L-alanyl-D-glutamyl-meso-2,6-diaminopimeloyl-D-alanyl-D-alanine  (cytosol)

7. phospho-N-acetylmuramoyl-pentapeptide-transferase (meso-2,6-diaminopimelate), EC 2.7.8.13
   Undecaprenyl phosphate + UDP-N-acetylmuramoyl-L-alanyl-D-glutamyl-meso-2,6-diaminopimeloyl-D-alanyl-D-alanine => Undecaprenyl-diphospho-N-acetylmuramoyl-L-alanyl-D-glutamyl-meso-2,6-diaminopimeloyl-D-alanyl-D-alanine + UMP  (cytosol)
   Genes: WP_002567061.1 or HMPREF1082_RS18400

8. UDP-N-acetylglucosamine-N-acetylmuramyl-(pentapeptide)pyrophosphoryl-undecaprenol N-acetylglucosamine transferase, EC 2.4.1.227
   UDP-N-acetyl-alpha-D-glucosamine(2-) + Undecaprenyl-diphospho-N-acetylmuramoyl-L-alanyl-D-glutamyl-meso-2,6-diaminopimeloyl-D-alanyl-D-alanine => H+ + Undecaprenyl-diphospho-N-acetylmuramoyl-(N-acetylglucosamine)-L-ala-D-glu-meso-2,6-diaminopimeloyl-D-ala-D-ala + UDP  (cytosol)
   Genes: WP_002589255.1 or HMPREF1082_RS00455

9. glutamine synthetase (uaagmda), EC 6.3.1.2
   ATP + Ammonium + Undecaprenyl-diphospho-N-acetylmuramoyl-(N-acetylglucosamine)-L-ala-D-glu-meso-2,6-diaminopimeloyl-D-ala-D-ala => ADP + H+ + phosphate + Undecaprenyl-diphospho-N-acetylmuramoyl-(N-acetylglucosamine)-L-alanyl-D-glutaminyl-meso-2,6-diaminopimeloyl-D-alanyl-D-alanine  (cytosol)
   Genes: HMPREF1082_RS05060

10. Peptidoglycan subunit synthesis
   Peptidoglycan polymer (n-1 subunits) + H+ + Undecaprenyl-diphospho-N-acetylmuramoyl-(N-acetylglucosamine)-L-ala-D-glu-meso-2,6-diaminopimeloyl-D-ala-D-ala => Peptidoglycan polymer (n subunits) + CO2 + Undecaprenyl diphosphate  (cytosol)
   Genes: HMPREF1082_RS00600 or HMPREF1082_RS19945 or HMPREF1082_RS02790

11. undecaprenyl-diphosphatase, EC 3.6.1.27
   H2O + Undecaprenyl diphosphate => H+ + phosphate + Undecaprenyl phosphate  (cytosol)
   Genes: WP_002572133.1 or HMPREF1082_RS12645

12. UDP-N-acetylglucosamine:undecaprenylphosphate N-acetylglucosamine -1-phosphate transferase, EC 2.7.8.33
   UDP-N-acetyl-alpha-D-glucosamine(2-) + Undecaprenyl phosphate => UMP + Undecaprenyl diphospho N-acetyl-glucosamine  (cytosol)

13. Minor teichoic acid synthesis (n=30)
   H2O + 30 UDP-N-acetyl-D-galactosamine(2-) + 30 UDPglucose <=> minor teichoic acid (acetylgalactosamine glucose phosphate, n=30) + 30 UDP + 30 UMP  (cytosol)

14. phospho-N-acetylmuramoyl-pentapeptide-transferase (gamma-glutamate), EC 2.7.8.13
   UDP-N-acetylmuramoyl-L-alanyl-gamma-D-glutamyl-L-lysyl-D-alanyl-D-alanine + Undecaprenyl phosphate => Undecaprenyl-diphospho-N-acetylmuramoyl-L-alanyl-gamma-D-glutamyl-L-lysyl-D-alanyl-D-alanine + UMP  (cytosol)
   Genes: HMPREF1082_RS18400 or WP_002567061.1

15. UDP-N-acetylglucosamine-N-acetylmuramyl-(pentapeptide)pyrophosphoryl-undecaprenol N-acetylglucosamine transferase, EC 2.4.1.227
   Undecaprenyl-diphospho-N-acetylmuramoyl-L-alanyl-gamma-D-glutamyl-L-lysyl-D-alanyl-D-alanine + UDP-N-acetyl-alpha-D-glucosamine(2-) => H+ + Undecaprenyl-diphospho-N-acetylmuramoyl-(N-acetylglucosamine)-L-alanyl-gamma-D-glutamyl-L-lysyl-D-alanyl-D-alanine + UDP  (cytosol)
   Genes: WP_002589255.1 or HMPREF1082_RS00455

16. glutamine synthetase (uaaGgla), EC 6.3.1.2
   ATP + Ammonium + Undecaprenyl-diphospho-N-acetylmuramoyl-(N-acetylglucosamine)-L-alanyl-gamma-D-glutamyl-L-lysyl-D-alanyl-D-alanine => ADP + H+ + phosphate + Undecaprenyl-diphospho-N-acetylmuramoyl-(N-acetylglucosamine)-L-alanyl-D-isoglutaminyl-L-lysyl-D-alanyl-D-alanine  (cytosol)
   Genes: HMPREF1082_RS05060

17. Teichoic acid D-alanine substituted export
   Peptidoglycan polymer (n-1 subunits) + Prenol-45n teichoic acid-alanine substituted <=> glycerol teichoic acid (n=45), linked, D-ala substituted + Undecaprenyl phosphate  (cytosol)
   Genes: HMPREF1082_RS02155 and (HMPREF1082_RS02235 or HMPREF1082_RS24970)

18. Teichoic acid glucose substituted export
   Peptidoglycan polymer (n-1 subunits) + Prenol-45n teichoic acid-glucose substituted <=> glycerol teichoic acid (n=45), linked, glucose substituted + Undecaprenyl phosphate  (cytosol)
   Genes: (HMPREF1082_RS24970 or HMPREF1082_RS02235) and HMPREF1082_RS02155

19. Teichoic acid unsubstituted export
   Peptidoglycan polymer (n-1 subunits) + Prenol-45n teichoic acid <=> glycerol teichoic acid (n=45), linked, unsubstituted + Undecaprenyl phosphate  (cytosol)
   Genes: HMPREF1082_RS02155 and (HMPREF1082_RS02235 or HMPREF1082_RS24970)

20. R07384
   CMP + 2 H+ + Plasmenylethanolamine <=> 1-Alkenyl-2-acylglycerol + CDP-ethanolamine(1-)  (cytosol)
   Genes: HMPREF1082_RS18400 or WP_002567061.1

21. CDP-glycerol polyglycerophosphate glycerophosphotransferase
   N-Acetyl-beta-D-mannosaminyl-1,4-N-acetyl-D- glucosaminyldiphosphoundecaprenol + 45 CDPglycerol <=> 45 CMP + 45 H+ + Prenol-45n teichoic acid  (cytosol)

22. D-alanine-polyphosphoribitol ligase
   45 D-alanine + 45 ATP + Prenol-45n teichoic acid => 45 AMP + 45 H2O + 45 Diphosphate + Prenol-45n teichoic acid-alanine substituted  (cytosol)

23. Polyglycerol-phosphate alpha-glucosyltransferase
   Prenol-45n teichoic acid + 45 UDPglucose <=> 45 H+ + Prenol-45n teichoic acid-glucose substituted + 45 UDP  (cytosol)
   Genes: HMPREF1082_RS12980

24. Ethanolamine ammonia-lyase, EC 4.3.1.7
   Ethanolamine => Acetaldehyde + Ammonium  (cytosol)
   Genes: WP_002589931.1 or HMPREF1082_RS20005 or WP_002591688.1

25. Ethanolamine phosphorylase, EC 4.99.1.-
   Ethanolamine + phosphate => (2-Aminoethyl)phosphonate + Hydrogen peroxide  (cytosol)
   Genes: HMPREF1082_RS21775 or HMPREF1082_RS07685

26. glucosamine-1-phosphate N-acetyltransferase, EC 2.3.1.157
   Acetyl-CoA + D-Glucosamine 1-phosphate => N-Acetyl-D-glucosamine 1-phosphate + CoA + H+  (cytosol)
   Genes: unknown gene and HMPREF1082_RS22140

27. glutamine synthetase (uaaAgld), EC 6.3.1.2
   ATP + Ammonium + Undecaprenyl-diphospho-N-acetylmuramoyl-(N-acetylglucosamine)-L-alanyl-D-glutamyl-L-lysyl-D-alanyl-D-alanine => ADP + H+ + phosphate + Undecaprenyl-diphospho-N-acetylmuramoyl-(N-acetylglucosamine)-L-alanyl-D-glutaminyl-L-lysyl-D-alanyl-D-alanine  (cytosol)
   Genes: HMPREF1082_RS05060

28. Hexadecanoyl(palmitoyl)-glycerol-3-phosphate O-acyltransferase
   Glycerol 3-phosphate + fa6coa,Iso-C16:0 CoA Isohexadecanoyl-CoA <=> 1-hexadecanoyl-sn-glycerol 3-phosphate + CoA  (cytosol)
   Genes: HMPREF1082_RS21885 and HMPREF1082_RS20605

29. phosphoglucosamine mutase, EC 5.4.2.10
   D-Glucosamine 1-phosphate <=> D-Glucosamine 6-phosphate  (cytosol)
   Genes: HMPREF1082_RS02035 or WP_002589417.1 or HMPREF1082_RS25115

30. Stearoyl-glycerol-3-phosphate O-acyltransferase
   Glycerol 3-phosphate + Stearoyl-CoA (n-C18:0CoA) => 1-octadecanoyl-sn-glycerol 3-phosphate + CoA  (cytosol)
   Genes: HMPREF1082_RS20605 and HMPREF1082_RS21885

31. Tetradecanoyl-CoA(myristoyl)-glycerol-3-phosphate O-acyltransferase
   Glycerol 3-phosphate + Tetradecanoyl-CoA (n-C14:0CoA) <=> 1-tetradecanoyl-sn-glycerol 3-phosphate + CoA  (cytosol)
   Genes: HMPREF1082_RS21885 and HMPREF1082_RS20605

32. DTDP-4-Dehydrorhamnose 3, 5-Epimerase, EC 5.1.3.13
   dTDP-4-dehydro-6-deoxy-alpha-D-glucose(2-) => dTDP-4-dehydro-6-deoxy-L-mannose(2-)  (cytosol)
   Genes: WP_002577448.1 or HMPREF1082_RS02150

33. Myristoyl-lipoteichoic acid synthesis n=24 linked glucose substituted
   Myristoyllipoteichoic acid (n=24), linked, unsubstituted + 24 UDPglucose <=> 24 H+ + Myristoyllipoteichoic acid (n=24), linked, glucose substituted + 24 UDP  (cytosol)
   Genes: HMPREF1082_RS12980

34. Palmitoyl-lipoteichoic acid synthesis n=24 linked glucose substituted
   Palmitoyllipoteichoic acid (n=24), linked, unsubstituted + 24 UDPglucose <=> 24 H+ + Palmitoyllipoteichoic acid (n=24), linked, glucose substituted + 24 UDP  (cytosol)
   Genes: HMPREF1082_RS12980

35. Stearoyl-lipoteichoic acsd synthesis n=24 linked glucose substituted
   Stearoyllipoteichoic acid (n=24), linked, unsubstituted + 24 UDPglucose <=> 24 H+ + Stearoyllipoteichoic acid (n=24), linked, glucose substituted + 24 UDP  (cytosol)
   Genes: HMPREF1082_RS12980

36. Anteisopentadecanoyl-lipoteichoic acid synthesis n=24 linked glucose substituted
   Anteisopentadecanoyllipoteichoic acid (n=24), linked, unsubstituted + 24 UDPglucose <=> Anteisopentadecanoyllipoteichoic acid (n=24), linked, glucose substituted + 24 H+ + 24 UDP  (cytosol)
   Genes: HMPREF1082_RS12980

37. Anteisoheptadecanoyl-lipoteichoic acid synthesis n=24 linked glucose substituted
   Anteisoheptadecanoyllipoteichoic acid (n=24), linked, unsubstituted + 24 UDPglucose <=> Anteisoheptadecanoyllipoteichoic acid (n=24), linked, glucose substituted + 24 H+ + 24 UDP  (cytosol)
   Genes: HMPREF1082_RS12980

38. Isotetradecanoyl-lipoteichoic acid synthesis n=24 linked glucose substituted
   Isotetradecanoyllipoteichoic acid (n=24), linked, unsubstituted + 24 UDPglucose <=> 24 H+ + Isotetradecanoyllipoteichoic acid (n=24), linked, glucose substituted + 24 UDP  (cytosol)
   Genes: HMPREF1082_RS12980

39. Isopentadecanoyl-lipoteichoic acid synthesis n=24 linked glucose substituted
   Isopentadecanoyllipoteichoic acid (n=24), linked, unsubstituted + 24 UDPglucose <=> 24 H+ + Isopentadecanoyllipoteichoic acid (n=24), linked, glucose substituted + 24 UDP  (cytosol)
   Genes: HMPREF1082_RS12980

40. Isohexadecanoyl-lipoteichoic acid synthesis n=24 linked glucose substituted
   Isohexadecanoyllipoteichoic acid (n=24), linked, unsubstituted + 24 UDPglucose <=> 24 H+ + Isohexadecanoyllipoteichoic acid (n=24), linked, glucose substituted + 24 UDP  (cytosol)
   Genes: HMPREF1082_RS12980

41. Isoheptadecanoyl-lipoteichoic acid synthesis n=24 linked glucose substituted
   Isoheptadecanoyllipoteichoic acid (n=24), linked, unsubstituted + 24 UDPglucose <=> 24 H+ + Isoheptadecanoyllipoteichoic acid (n=24), linked, glucose substituted + 24 UDP  (cytosol)
   Genes: HMPREF1082_RS12980

42. UDP-N-acetylenolpyruvoylglucosamine reductase, EC 1.1.1.158
   H+ + NADPH + UDP-N-acetyl-3-O-(1-carboxyvinyl)-D-glucosamine => NADP+ + UDP-N-acetylmuramate  (cytosol)
   Genes: WP_002592019.1 or HMPREF1082_RS23380

43. Undecaprenyl diphosphate synthase, EC 2.5.1.31
   Farnesyl diphosphate + 8 Isopentenyl diphosphate => 8 Diphosphate + Undecaprenyl diphosphate  (cytosol)
   Genes: HMPREF1082_RS24790 or HMPREF1082_RS22360

44. URFGTT, EC 2.1.1.-
   2-Octaprenyl-6-methoxy-1,4-benzoquinone + S-Adenosyl-L-methionine => 2-Octaprenyl-3-methyl-6-methoxy-1,4-benzoquinone + S-Adenosyl-L-homocysteine + H+  (cytosol)
   Genes: HMPREF1082_RS04415

Genes: WP_024726130.1, WP_002592262.1, HMPREF1082_RS25585, HMPREF1082_RS18400, WP_002567061.1, WP_002589931.1, HMPREF1082_RS20005, WP_002591688.1, HMPREF1082_RS21775, HMPREF1082_RS07685, HMPREF1082_RS22140, HMPREF1082_RS05060, HMPREF1082_RS21885, HMPREF1082_RS20605, HMPREF1082_RS00600, HMPREF1082_RS19945, HMPREF1082_RS02790, HMPREF1082_RS02035, WP_002589417.1, HMPREF1082_RS25115, HMPREF1082_RS12980, WP_002577448.1, HMPREF1082_RS02150, HMPREF1082_RS02155, HMPREF1082_RS02235, HMPREF1082_RS24970, HMPREF1082_RS23030, WP_002589255.1, HMPREF1082_RS00455, HMPREF1082_RS18405, WP_002591501.1, HMPREF1082_RS28225, WP_002592542.1, HMPREF1082_RS03130, WP_002592019.1, HMPREF1082_RS23380, WP_002572133.1, HMPREF1082_RS12645, HMPREF1082_RS24790, HMPREF1082_RS22360, HMPREF1082_RS04415